# Homologous recombination - Campylobacter fetus subsp. testudinum pet-3
KEGG pathway cfp03440
Organism: Campylobacter fetus subsp. testudinum pet-3 (Prokaryotes > Bacteria > Campylobacterota > Campylobacter)
Derived from the reference map by orthology, which does not show that the pathway is active here.
Class: Genetic Information Processing > Replication and repair

## Genes
CR44_08630: recombinase RecJ [K07462; EC 3.1.-.-]
CR44_05640: single-stranded DNA-binding protein [K03111]
CR44_05665: recombinase RecR [K06187]
CR44_01065: recombinase RecA [K03553]
ruvA (CR44_04075): ATP-dependent DNA helicase RuvA [K03550]
CR44_02405: ATP-dependent DNA helicase RuvB [K03551; EC 5.6.2.4]
CR44_08945: Holliday junction resolvase [K01159; EC 3.1.21.10]
CR44_03230: ATP-dependent DNA helicase RecG [K03655; EC 5.6.2.4]
CR44_06135: DNA polymerase III subunit alpha [K02337; EC 2.7.7.7]
CR44_00010: DNA polymerase III subunit beta [K02338; EC 2.7.7.7]
CR44_07015: DNA polymerase III subunit gamma/tau [K02343; EC 2.7.7.7]
CR44_05630: DNA polymerase III subunit delta [K02340; EC 2.7.7.7]
CR44_05550: DNA polymerase III subunit delta' [K02341; EC 2.7.7.7]
CR44_04385: DNA polymerase III subunit epsilon [K02342; EC 2.7.7.7]
CR44_04390: primosome assembly protein PriA [K04066; EC 5.6.2.4]
